One subsystem of B_wexlerae (DriesClose/Validation-PaRMMoSaHN), a genome-scale metabolic model of an organism or community that the file does not name: 3 reactions and 3 genes.

reaction | equation | compartment | EC | gene rule | PMID
S-Adenosyl-L-methionine:8-amino-7-oxononanoate aminotransferase | S-Adenosyl-L-methionine + 8-Amino-7-oxononanoate <=> 7-8-Diaminononanoate + S-Adenosyl-4-methylthio-2-oxobutanoate | cytosol | 2.6.1.62 | KMAKEL_01815 | -
7,8-Diaminononanoate:carbon-dioxide cyclo-ligase | CO2 + ATP + 7-8-Diaminononanoate => Phosphate + 3 H+ + ADP + Dethiobiotin | cytosol | 6.3.3.3 | KMAKEL_01820 | -
Dethiobiotin:sulfur sulfurtransferase | 2 S-Adenosyl-L-methionine + Dethiobiotin + 2 Reducedferredoxin + S => 2 L-Methionine + BIOT + 2 Oxidizedferredoxin + 2 5'-Deoxyadenosine | cytosol | 2.8.1.6 | KMAKEL_01825 | -

Genes: KMAKEL_01820, KMAKEL_01815, KMAKEL_01825

Subsystem: biotin biosynthesis from 8-amino-7-oxononanoate I